bin_145 (David-Lee86/min-com-choc): enterobactin biosynthesis
Organism: an organism or community that the file does not name
8 reactions.

reaction | equation | compartment | EC | gene rule | PMID
rxn00418 | L-serine + ATP + H+ -> (L-seryl)adenylate + diphosphate | cytosol | - | - | -
RXN-15890 | a holo-[EntF L-seryl-carrier protein] + (L-seryl)adenylate -> a seryl-[EntF L-seryl-carrier protein] + AMP + H+ | cytosol | - | - | -
RXN-15891 | a 2,3-dihydroxybenzoyl-[EntB aryl-carrier protein] + a seryl-[EntF L-seryl-carrier protein] -> a holo-[EntB aryl-carrier protein] + an N-(2,3-dihydroxybenzoyl)-seryl-[EntF L-seryl-carrier protein] + H+ | cytosol | - | - | -
enterochelin synthase | 3 an N-(2,3-dihydroxybenzoyl)-seryl-[EntF L-seryl-carrier protein] -> enterobactin + 3 a holo-[EntF L-seryl-carrier protein] | cytosol | - | - | -
RXN0-6442 | (2,3-dihydroxybenzoyl)adenylate + a holo-[EntB aryl-carrier protein] -> a 2,3-dihydroxybenzoyl-[EntB aryl-carrier protein] + AMP + H+ | cytosol | - | - | -
ATP:2,3-dihydroxybenzoate adenylyltransferase | ATP + 2,3-dihydroxybenzoate + H+ -> (2,3-dihydroxybenzoyl)adenylate + diphosphate | cytosol | - | - | -
ENTDB-RXN | an apo-[EntB aryl-carrier protein] + CoA -> a holo-[EntB aryl-carrier protein] + adenosine 3',5'-bisphosphate + H+ | cytosol | - | - | -
RXN-15889 | an apo-[EntF L-seryl-carrier protein] + CoA -> a holo-[EntF L-seryl-carrier protein] + adenosine 3',5'-bisphosphate + H+ | cytosol | - | - | -